De Novo Triacylglycerol Biosynthesis TG(24:0/22:0/18:1(11Z)) (SMP0134537)

Organism: Mus musculus
Category: Metabolite Pathway / Metabolic

Summary:
A triglyceride (TG, triacylglycerol, TAG, or triacylglyceride) is an ester derived from glycerol and three fatty acids. Triglycerides are the main constituents of body fat in humans and other animals, as well as vegetable fat. They are also present in the blood to enable the bidirectional transference of adipose fat and blood glucose from the liver, and are a major component of human skin oils. (Wikipedia) De novo biosynthesis of triglycerides is also known as the phosphatidic acid pathway, and it is mainly associated with the liver and adipose tissue. All membrane-localized enzymes are coloured dark green in the image. First, dihydroxyacetone phosphate (or glycerone phosphate) from glycolysis is used by the cytosolic enzyme glycerol-3-phosphate dehydrogenase [NAD(+)] to synthesize sn-glycerol 3-phosphate. Second, the mitochondrial outer membrane enzyme glycerol-3-phosphate acyltransferase esterifies an acyl-group to the sn-1 position of sn-glycerol 3-phosphate to form 1-acyl-sn-glycerol 3-phosphate (lysophosphatidic acid or LPA). The next three steps are localized to the endoplasmic reticulum membrane. The enzyme 1-acyl-sn-glycerol-3-phosphate acyltransferase converts LPA into phosphatidic acid (1,2-diacyl-sn-glycerol 3-phosphate) by esterifying an acyl-group to the sn-2 position of the glycerol backbone. Next, magnesium-dependent phosphatidate phosphatase catalyzes the conversion of phosphatidic acid into diacylglycerol. Last, the enzyme diacylglycerol O-acyltransferase synthesizes triacylglycerol from diacylglycerol and a fatty acyl-CoA.

Proteins:
Glycerol-3-phosphate dehydrogenase [NAD(+)], cytoplasmic (Gpd1, P13707)

Metabolites:
cis-Vaccenoyl-CoA; Coenzyme A; DG(24:0/22:0/0:0); Dihydroxyacetone phosphate; Docosanoyl-CoA; Glycerol 3-phosphate; Hydrogen Ion; LysoPA(24:0/0:0); NAD; NADH; PA(24:0/22:0); Phosphate; Tetracosanoyl-CoA  ; TG(24:0/22:0/18:1(11Z)); Water

Reactions among these elements:
1. Dihydroxyacetone phosphate + NADH => Glycerol 3-phosphate + NAD; catalysed by Glycerol-3-phosphate dehydrogenase [NAD(+)], cytoplasmic (Gpd1)
2. Tetracosanoyl-CoA   + Glycerol 3-phosphate => Coenzyme A + LysoPA(24:0/0:0); catalysed by Glycerol-3-phosphate acyltransferase (Gpam)
3. LysoPA(24:0/0:0) + Docosanoyl-CoA => Coenzyme A + PA(24:0/22:0); catalysed by 1-Acyl-sn-glycerol-3-phosphate acyltransferase
4. PA(24:0/22:0) + Water => DG(24:0/22:0/0:0) + Phosphate; catalysed by Phosphatidate phosphatase
5. DG(24:0/22:0/0:0) + cis-Vaccenoyl-CoA => TG(24:0/22:0/18:1(11Z)) + Coenzyme A; catalysed by Diacylglycerol O-acyltransferase

References:
PMID 3027100, PMID 3755721, PMID 3015943, PMID 1721057, PMID 16682971, PMID 16141072, PMID 9299423, PMID 14656967, PMID 15367102, PMID 11792863, PMID 11138012, PMID 9789033